Galactose metabolism in Lactobacillus gasseri SV 16A US
Subsystem of AGORA2 Lactobacillus gasseri SV 16A US, a genome-scale metabolic model of Lactobacillus gasseri SV 16A US, version 2.01. It holds 9 reactions and 18 genes.
Reactions are grouped by the subsystem they have in other AGORA2 strains.

1. 6-phospho-beta-galactosidase (6PGALSZ2i), EC 3.2.1.85
   H2O + Lactose 6-phosphate ⇌ 6-Phospho-D-galactose + beta D-glucose  (cytoplasm)
   Genes: HMPREF5175_RS05960 or WP_003647652.1 or HMPREF5175_RS00275 or WP_003647787.1

2. galactose-6-phosphate isomerase (GAL6PI), EC 5.3.1.26
   6-Phospho-D-galactose ⇌ D-Tagatose 6-phosphate  (cytoplasm)
   Genes: HMPREF5175_RS00225 or HMPREF5175_RS00230

3. galactonate dehydratase (GALCTND), EC 4.2.1.6
   D-Galactonate → 2-Dehydro-3-deoxy-D-galactonate + H2O  (cytoplasm)
   Genes: WP_003647339.1 or WP_003647339.1

4. Galactokinase (GALK), EC 2.7.1.6
   ATP + D-Galactose → ADP + D-galactopyranose 1-phosphate + H+  (cytoplasm)
   Genes: WP_003646999.1 or HMPREF5175_RS04090

5. Galactose-1-Phosphate Uridylyltransferase (GALT), EC 2.7.7.10, 2.7.7.64
   D-galactopyranose 1-phosphate + H+ + UTP ⇌ Diphosphate + UDP-D-galactose(2-)  (cytoplasm)
   Genes: WP_035424876.1 or HMPREF5175_RS08440 or HMPREF5175_RS04085

6. UDPglucose 4-Epimerase (UDPG4E), EC 5.1.3.2
   UDPglucose ⇌ UDP-D-galactose(2-)  (cytoplasm)
   Genes: HMPREF5175_RS04105 or HMPREF5175_RS05385 or HMPREF5175_RS10030

7. UDPglucose-Hexose-1-Phosphate Uridylyltransferase (UGLT), EC 2.7.7.12
   D-galactopyranose 1-phosphate + UDPglucose ⇌ D-Glucose 1-phosphate + UDP-D-galactose(2-)  (cytoplasm)

8. UTP-Glucose-1-Phosphate Uridylyltransferase (GALU), EC 2.7.7.9
   D-Glucose 1-phosphate + H+ + UTP ⇌ Diphosphate + UDPglucose  (cytoplasm)
   Genes: HMPREF5175_RS00660 or WP_003649175.1

9. Tagatose-bisphosphate aldolase (TGBPA), EC 4.1.2.40
   D-Tagatose 1,6-biphosphate ⇌ Dihydroxyacetone phosphate + Glyceraldehyde 3-phosphate  (cytoplasm)
   Genes: HMPREF5175_RS07055